Alanine, aspartate and glutamate metabolism in an organism or community that the file does not name
Subsystem of model_acaldus2 (ruirnunes/MicrobialCommunity), a genome-scale metabolic model of an organism or community that the file does not name. It holds 17 reactions and 22 genes.

1. (S)-1-Pyrroline-5-carboxylate + NADP+ + 2 H2O => L-Glutamate + NADPH + H+ (R00708__cytop), EC 1.2.1.88
   NADP+ + (S)-1-Pyrroline-5-carboxylate + 2 H2O → NADPH + L-Glutamate + H+  (cytoplasmic)
   Genes: Atc_0948

2. L-Glutamine + D-Fructose 6-phosphate <=> L-Glutamate + D-Glucosamine 6-phosphate (R00768__cytop), EC 2.6.1.16
   L-Glutamine + D-Fructose 6-phosphate ⇌ D-Glucosamine 6-phosphate + L-Glutamate  (cytoplasmic)
   Genes: Atc_0036

3. 5-Phosphoribosylamine + Diphosphate + L-Glutamate <=> L-Glutamine + 5-Phospho-alpha-D-ribose 1-diphosphate + H2O (R01072__cytop), EC 2.4.2.14
   5-Phosphoribosylamine + Diphosphate + L-Glutamate ⇌ L-Glutamine + 5-Phospho-alpha-D-ribose 1-diphosphate + H2O  (cytoplasmic)
   Genes: Atc_2167

4. 2 ATP + L-Glutamine + HCO3- + H2O => 2 ADP + Orthophosphate + L-Glutamate + Carbamoyl phosphate (R00575__cytop), EC 6.3.5.5
   L-Glutamine + 2 ATP + H2O + HCO3- + H+ → 2 ADP + Orthophosphate + L-Glutamate + Carbamoyl phosphate  (cytoplasmic)
   Genes: Atc_0658 or Atc_0656

5. ATP + Ammonia + L-Glutamate => Orthophosphate + ADP + L-Glutamine (R00253__cytop), EC 6.3.1.2
   Ammonia + ATP + L-Glutamate → L-Glutamine + ADP + Orthophosphate  (cytoplasmic)
   Genes: Atc_1864 or Atc_0303 or Atc_0302

6. L-Glutamine + 2-Oxoglutarate + NADPH + H+ => 2 L-Glutamate + NADP+ (R00114__cytop), EC 1.4.1.13
   NADPH + L-Glutamine + 2-Oxoglutarate + H+ → NADP+ + 2 L-Glutamate  (cytoplasmic)
   Genes: Atc_1780 or Atc_1781

7. L-Alanine + 2-Oxoglutarate <=> Pyruvate + L-Glutamate (R00258__cytop), EC 2.6.1.2
   L-Alanine + 2-Oxoglutarate ⇌ L-Glutamate + Pyruvate  (cytoplasmic)
   Genes: Atc_0309

8. L-Glutamate + NADP+ + H2O <=> 2-Oxoglutarate + Ammonia + NADPH + H+ (R00248__cytop), EC 1.14.14.161
   NADP+ + L-Glutamate + H2O ⇌ NADPH + Ammonia + 2-Oxoglutarate + H+  (cytoplasmic)

9. Oxaloacetate + L-Glutamate <=> L-Aspartate + 2-Oxoglutarate (R00355__cytop), EC 2.1.4.1
   Oxaloacetate + L-Glutamate ⇌ L-Aspartate + 2-Oxoglutarate  (cytoplasmic)

10. ATP + L-Citrulline + L-Aspartate => AMP + Diphosphate + N-(L-Arginino)succinate (R01954__cytop), EC 6.3.4.5
   L-Aspartate + L-Citrulline + ATP → Diphosphate + N-(L-Arginino)succinate + AMP  (cytoplasmic)
   Genes: Atc_2453

11. N-(L-Arginino)succinate => Fumarate + L-Arginine (R01086__cytop), EC 4.3.2.1
   N-(L-Arginino)succinate → Fumarate + L-Arginine  (cytoplasmic)
   Genes: Atc_2706

12. N6-(1,2-Dicarboxyethyl)-AMP <=> Fumarate + AMP (R01083__cytop), EC 4.3.2.2
   N6-(1,2-Dicarboxyethyl)-AMP ⇌ Fumarate + AMP  (cytoplasmic)
   Genes: Atc_2200

13. L-Aspartate + H2O + Oxygen => Oxaloacetate + Ammonia + Hydrogen peroxide (R00357__cytop), EC 1.4.3.2, 1.4.3.16
   Oxygen + L-Aspartate + H2O → Ammonia + Hydrogen peroxide + Oxaloacetate  (cytoplasmic)
   Genes: Atc_2306

14. GTP + IMP + L-Aspartate => GDP + Orthophosphate + N6-(1,2-Dicarboxyethyl)-AMP (R01135__cytop), EC 6.3.4.4
   L-Aspartate + GTP + IMP → Orthophosphate + GDP + N6-(1,2-Dicarboxyethyl)-AMP  (cytoplasmic)
   Genes: Atc_1785

15. Carbamoyl phosphate + L-Aspartate <=> Orthophosphate + N-Carbamoyl-L-aspartate (R01397__cytop), EC 2.1.3.2
   L-Aspartate + Carbamoyl phosphate ⇌ N-Carbamoyl-L-aspartate + Orthophosphate  (cytoplasmic)
   Genes: Atc_0266

16. L-Glutamine + H2O => L-Glutamate + Ammonia (R00256__cytop), EC 6.3.5.13, 4.3.3.6, 1.4.1.14, 1.4.1.13, 3.5.1.2, 6.3.4.2, 4.3.2.10, 1.4.7.1, 3.5.1.38, 6.3.5.2, 6.3.5.5, 6.3.5.4
   L-Glutamine + H2O → Ammonia + L-Glutamate  (cytoplasmic)
   Genes: Atc_1780 or Atc_0352 or Atc_0656 or Atc_0352 or Atc_1829 or Atc_0658 or Atc_1515 or Atc_1781 or Atc_0782 or Atc_0350

17. (S)-1-Pyrroline-5-carboxylate + NAD+ + 2 H2O => L-Glutamate + NADH + H+ (R00707__cytop), EC 1.2.1.88
   (S)-1-Pyrroline-5-carboxylate + NAD+ + 2 H2O → NADH + L-Glutamate + H+  (cytoplasmic)
   Genes: Atc_0948

Genes: Atc_0036, Atc_2453, Atc_0948, Atc_2200, Atc_2167, Atc_0658, Atc_0656, Atc_1780, Atc_1781, Atc_1864, Atc_0303, Atc_0302, Atc_2306, Atc_0309, Atc_2706, Atc_0352, Atc_1829, Atc_1515, Atc_0782, Atc_0350, Atc_1785, Atc_0266